Terpenoid backbone biosynthesis in Enterococcus faecalis TX0043
Subsystem of AGORA2 Enterococcus faecalis TX0043, a genome-scale metabolic model of Enterococcus faecalis TX0043, version 2.01. It holds 11 reactions and 13 genes.

1. geranylgeranyltranstransferase, EC 2.5.1.81
   2-trans,6-trans,10-trans-geranylgeranyl diphosphate(3-) + Isopentenyl diphosphate -> all-trans-Pentaprenyl diphosphate + Diphosphate  (cytosol)
   Genes: (HMPREF9503_RS04615 or HMPREF9503_RS17095) or HMPREF9503_RS17090

2. trans-pentaprenyltranstransferase, EC 2.5.1.90
   Isopentenyl diphosphate + all-trans-Pentaprenyl diphosphate -> all-trans-Hexaprenyl diphosphate + Diphosphate  (cytosol)
   Genes: (HMPREF9503_RS04615 or HMPREF9503_RS17095) or HMPREF9503_RS17090

3. trans-hexaprenyltranstransferase, EC 2.5.1.30
   all-trans-Hexaprenyl diphosphate + Isopentenyl diphosphate -> all-trans-Heptaprenyl diphosphate + Diphosphate  (cytosol)
   Genes: (HMPREF9503_RS17095 or HMPREF9503_RS04615) and HMPREF9503_RS17090

4. all-trans-Heptaprenyltransferase, EC 2.5.1.90
   all-trans-Heptaprenyl diphosphate + Isopentenyl diphosphate -> all-trans-Octaprenyl diphosphate + Diphosphate  (cytosol)

5. dimethylallyl-diphosphate:leachianone-G 2-dimethylallyltransferase
   Dimethylallyl diphosphate + Leachianone G <-> Diphosphate + Sophoraflavanone G  (cytosol)
   Genes: HMPREF9503_RS04400

6. 2-C-methyl-D-erythritol 4-phosphate cytidylyltransferase, EC 2.7.7.60
   2-C-methyl-D-erythritol 4-phosphate + CTP + proton -> 4-(cytidine 5-diphospho)-2-C-methyl-D-erythritol + Diphosphate  (cytosol)
   Genes: WP_002381680.1 or WP_002374463.1 or HMPREF9503_RS04330

7. 4-(cytidine 5-diphospho)-2-C-methyl-D-erythritol kinase, EC 2.7.1.148
   4-(cytidine 5-diphospho)-2-C-methyl-D-erythritol + ATP -> 2-phospho-4-(cytidine 5-diphospho)-2-C-methyl-D-erythritol + ADP + proton  (cytosol)
   Genes: HMPREF9503_RS14550

8. 2-C-methyl-D-erythritol 2,4-cyclodiphosphate synthase, EC 4.6.1.12
   2-phospho-4-(cytidine 5-diphospho)-2-C-methyl-D-erythritol -> 2-C-methyl-D-erythritol 2,4-cyclodiphosphate + CMP  (cytosol)
   Genes: HMPREF9503_RS14595 or WP_002356052.1

9. dimethylallyl-diphosphate:naringenin 8-dimethylallyltransferase
   Dimethylallyl diphosphate + Naringenin <-> Flavaprenin + Diphosphate  (cytosol)
   Genes: HMPREF9503_RS17065 or WP_002354752.1

10. S-prenyl-L-cysteine:oxygen oxidoreductase
   Water + O2 + Prenyl-L-cysteine -> L-cysteine + Hydrogen peroxide + Prenal  (cytosol)
   Genes: WP_002357448.1

11. prenyl transferase, EC 2.5.1.30
   Farnesyl diphosphate + 4 Isopentenyl diphosphate -> all-trans-Heptaprenyl diphosphate + 4 Diphosphate  (cytosol)

Genes: HMPREF9503_RS14550, HMPREF9503_RS04615, HMPREF9503_RS17095, HMPREF9503_RS17090, HMPREF9503_RS04400, HMPREF9503_RS14595, WP_002356052.1, WP_002381680.1, WP_002374463.1, HMPREF9503_RS04330, HMPREF9503_RS17065, WP_002354752.1, WP_002357448.1